One subsystem of AGORA2 Helicobacter pylori HP260ASii, a genome-scale metabolic model of Helicobacter pylori HP260ASii, version 2.01: 10 reactions and 12 genes.
Reactions are grouped by the subsystem they have in other AGORA2 strains.

- D-Erythrose 4-phosphate + H2O + Phosphoenolpyruvate → 2-Dehydro-3-deoxy-D-arabino-heptonate 7-phosphate + phosphate in the cytoplasm. 3-deoxy-D-arabino-heptulosonate 7-phosphate synthetase (EC 4.1.2.15), encoded by unknown gene and HMPREF1450_RS06200 and unknown gene.
- 2-Dehydro-3-deoxy-D-arabino-heptonate 7-phosphate → 3-Dehydroquinate + phosphate in the cytoplasm. 3-dehydroquinate synthase (EC 4.2.3.4), encoded by HMPREF1450_RS08835 or WP_001952316.1.
- 3-Dehydroquinate → 3-Dehydroshikimate + H2O in the cytoplasm. 3-dehydroquinate dehydratase, irreversible (EC 4.2.1.10), encoded by HMPREF1450_RS08235 or WP_000699284.1.
- 3-Dehydroshikimate + H+ + NADPH ⇌ NADP+ + Shikimate in the cytoplasm. shikimate dehydrogenase (EC 1.1.1.25), encoded by HMPREF1450_RS05530 or WP_001958869.1.
- ATP + Shikimate → ADP + H+ + Shikimate 5-phosphate in the cytoplasm. shikimate kinase (EC 2.7.1.71), encoded by 1159078.3.1475_1.peg.
- Phosphoenolpyruvate + Shikimate 5-phosphate ⇌ 5-O-(1-Carboxyvinyl)-3-phosphoshikimate + phosphate in the cytoplasm. 3-phosphoshikimate 1-carboxyvinyltransferase (EC 2.5.1.19), encoded by 1159078.3.153_6.peg.
- 5-O-(1-Carboxyvinyl)-3-phosphoshikimate → chorismate + phosphate in the cytoplasm. chorismate synthase (EC 4.2.3.5), encoded by 1159078.3.1038_9.peg.
- chorismate → Prephenate in the cytoplasm. chorismate mutase (EC 5.4.99.5), encoded by 1159078.3.642_10.peg.
- L-Arogenate + Oxaloacetate ⇌ L-aspartate + Prephenate in the cytoplasm. L-arogenate:2-oxoglutarate aminotransferase (EC 2.6.1.57), encoded by 1159078.3.1030_21.peg.
- 2-Oxoglutarate + L-phenylalanine ⇌ L-glutamate + keto-phenylpyruvate in the cytoplasm. Phenylalanine Transaminase (EC 2.6.1.1, 2.6.1.42, 2.6.1.5, 2.6.1.57, 2.6.1.58, 2.6.1.9), encoded by 1159078.3.1030_21.peg.

Genes: 1159078.3.642_10.peg, 1159078.3.1038_9.peg, HMPREF1450_RS06200, HMPREF1450_RS08835, WP_001952316.1, HMPREF1450_RS08235, WP_000699284.1, 1159078.3.1030_21.peg, 1159078.3.153_6.peg, HMPREF1450_RS05530, WP_001958869.1, 1159078.3.1475_1.peg

Subsystem: Phenylalanine metabolism